One subsystem of 376_genome (pavan-kumar-s/community_modelling), a genome-scale metabolic model of an organism or community that the file does not name: 52 reactions and 8 genes.

1. Dodecanoyl-[acyl-carrier protein]:malonyl-CoA C-acyltransferase(decarboxylating, oxoacyl- and enoyl-reducing), EC 2.3.1.86
   H+ + NADH + (2E)-Dodecenoyl-[acp] -> NAD + Dodecanoyl-ACP  (cytosol)
   Genes: NODE_8_175682_177280
   KEGG R04724; MetaNetX MNXR109080

2. dodecanoyl-[acyl-carrier-protein]:malonyl-[acyl-carrier-protein] C-acyltransferase (decarboxylating), EC 2.3.1.86
   H+ + Dodecanoyl-ACP + Malonyl-acyl-carrierprotein- -> CO2 + 3-oxotetradecanoyl-acp + ACP  (cytosol)
   Genes: NODE_8_175682_177280 or NODE_1_840636_839386 or NODE_10_102684_103895 or NODE_12_46972_45974 or NODE_4_289058_290056
   KEGG R04726; MetaNetX MNXR109082

3. (3R)-3-Hydroxytetradecanoyl-[acyl-carrier-protein]:NADP+ oxidoreductase, EC 2.3.1.86
   NADP + HMA <-> H+ + NADPH + 3-oxotetradecanoyl-acp  (cytosol)
   Genes: NODE_8_175682_177280 or NODE_1_1380870_1381604
   KEGG R04566; MetaNetX MNXR94944

4. Dodecanoyl-[acyl-carrier-protein] hydrolase, EC 3.1.2.21
   H2O + Dodecanoyl-ACP -> H+ + ACP + ddca  (cytosol)
   Genes: NODE_4_305939_303795
   KEGG R04014; MetaNetX MNXR108591

5. (3R)-3-Hydroxybutanoyl-[acyl-carrier-protein] hydro-lyase, EC 4.2.1.59, 4.2.1.58, 4.2.1.60, 4.2.1.61
   (R)-3-Hydroxybutanoyl-[acyl-carrier protein] -> H2O + But-2-enoyl-[acyl-carrier protein]  (cytosol)
   Genes: NODE_2_903050_904432
   KEGG R04428; MetaNetX MNXR94886

6. Butyryl-[acyl-carrier protein]:malonyl-CoA C-acyltransferase(decarboxylating, oxoacyl- and enoyl-reducing), EC 2.3.1.86
   H+ + NADH + But-2-enoyl-[acyl-carrier protein] -> NAD + Butyryl-ACP  (cytosol)
   Genes: NODE_8_175682_177280
   KEGG R04429; MetaNetX MNXR108883

7. butyryl-[acyl-carrier protein]:malonyl-[acyl-carrier-protein] C-acyltransferase (decarboxylating), EC 2.3.1.86
   H+ + Butyryl-ACP + Malonyl-acyl-carrierprotein- -> CO2 + 3-Oxohexanoyl-[acp] + ACP  (cytosol)
   Genes: NODE_8_175682_177280 or NODE_1_840636_839386 or NODE_10_102684_103895 or NODE_12_46972_45974 or NODE_4_289058_290056
   KEGG R04952; MetaNetX MNXR109245

8. (3R)-3-Hydroxyhexanoyl-[acyl-carrier-protein]:NADP+ oxidoreductase, EC 2.3.1.86
   NADP + D-3-Hydroxyhexanoyl-[acp] <-> H+ + NADPH + 3-Oxohexanoyl-[acp]  (cytosol)
   Genes: NODE_8_175682_177280 or NODE_1_1380870_1381604
   KEGG R04953; MetaNetX MNXR94952

9. 3-hydroxyacyl-[acyl-carrier-protein] dehydratase (n-C4:0), EC 4.2.1.59, 4.2.1.58, 4.2.1.60, 4.2.1.61
   (R)-3-Hydroxyacyl-[acyl-carrier protein] <-> H2O + But-2-enoyl-[acyl-carrier protein]  (cytosol)
   Genes: NODE_2_903050_904432

10. (3R)-3-Hydroxybutanoyl-[acyl-carrier-protein] hydro-lyase, EC 4.2.1.59, 4.2.1.58, 4.2.1.60, 4.2.1.61
   D-3-Hydroxyhexanoyl-[acp] <-> H2O + (2E)-Hexenoyl-[acp]  (cytosol)
   Genes: NODE_8_175682_177280 or NODE_2_903050_904432
   KEGG R04954; MetaNetX MNXR94887

11. Hexanoyl-[acyl-carrier protein]:malonyl-CoA C-acyltransferase(decarboxylating, oxoacyl- and enoyl-reducing), EC 2.3.1.86
   H+ + NADH + (2E)-Hexenoyl-[acp] -> NAD + Hexanoyl-ACP  (cytosol)
   Genes: NODE_8_175682_177280
   KEGG R04955; MetaNetX MNXR109246

12. hexanoyl-[acyl-carrier protein]:malonyl-[acyl-carrier-protein] C-acyltransferase (decarboxylating), EC 2.3.1.86
   H+ + Hexanoyl-ACP + Malonyl-acyl-carrierprotein- -> CO2 + 3-oxooctanoyl-acp + ACP  (cytosol)
   Genes: NODE_8_175682_177280 or NODE_1_840636_839386 or NODE_10_102684_103895 or NODE_12_46972_45974 or NODE_4_289058_290056
   KEGG R04957; MetaNetX MNXR109248

13. (3R)-3-Hydroxyoctanoyl-[acyl-carrier-protein]:NADP+ oxidoreductase, EC 2.3.1.86
   NADP + (R)-3-Hydroxyoctanoyl-[acyl-carrier protein] <-> H+ + NADPH + 3-oxooctanoyl-acp  (cytosol)
   Genes: NODE_8_175682_177280 or NODE_1_1380870_1381604
   KEGG R04536; MetaNetX MNXR94953

14. (3R)-3-Hydroxypalmitoyl-[acyl-carrier-protein] hydro-lyase, EC 4.2.1.59, 4.2.1.58, 4.2.1.60, 4.2.1.61
   R-3-hydroxypalmitoyl-acyl-carrierprotein- <-> H2O + (2E)-Hexadecenoyl-[acp]  (cytosol)
   Genes: NODE_8_175682_177280 or NODE_2_903050_904432
   KEGG R04544; MetaNetX MNXR94881

15. Hexadecanoyl-[acyl-carrier protein]:malonyl-CoA C-acyltransferase(decarboxylating, oxoacyl- and enoyl-reducing), EC 2.3.1.86
   H+ + NADH + (2E)-Hexadecenoyl-[acp] -> NAD + hexadecanoyl-acp  (cytosol)
   Genes: NODE_8_175682_177280
   KEGG R04969; MetaNetX MNXR109258

16. trans hexadecenoyl-[acp] reductase, EC 1.3.1.9
   H+ + NADH + (2E)-Hexadecenoyl-[acp] -> NAD + Palmitoyl-ACP  (cytosol)

17. (3R)-3-Hydroxybutanoyl-[acyl-carrier-protein] hydro-lyase, EC 4.2.1.59, 4.2.1.58, 4.2.1.60, 4.2.1.61
   (R)-3-Hydroxyoctanoyl-[acyl-carrier protein] -> H2O + (2E)-Octenoyl-[acp]  (cytosol)
   Genes: NODE_8_175682_177280 or NODE_2_903050_904432
   KEGG R04537; MetaNetX MNXR94888

18. Octanoyl-[acyl-carrier protein]:malonyl-CoA C-acyltransferase(decarboxylating, oxoacyl- and enoyl-reducing), EC 2.3.1.86
   H+ + NADH + (2E)-Octenoyl-[acp] -> NAD + Octanoyl-ACP  (cytosol)
   Genes: NODE_8_175682_177280
   KEGG R04958; MetaNetX MNXR109249

19. Octanoyl-[acyl-carrier protein]:malonyl-[acyl-carrier-protein] C-acyltransferase (decarboxylating), EC 2.3.1.86
   H+ + Octanoyl-ACP + Malonyl-acyl-carrierprotein- -> CO2 + 3-oxodecanoyl-acp + ACP  (cytosol)
   Genes: NODE_8_175682_177280 or NODE_1_840636_839386 or NODE_10_102684_103895 or NODE_12_46972_45974 or NODE_4_289058_290056
   KEGG R04960; MetaNetX MNXR109251

20. (3R)-3-Hydroxydecanoyl-[acyl-carrier-protein]:NADP+ oxidoreductase, EC 2.3.1.86
   H+ + NADPH + 3-oxodecanoyl-acp -> NADP + (R)-3-Hydroxydecanoyl-[acyl-carrier protein]  (cytosol)
   Genes: NODE_8_175682_177280 or NODE_1_1380870_1381604
   KEGG R04534; MetaNetX MNXR94941

21. (3R)-3-Hydroxybutanoyl-[acyl-carrier-protein] hydro-lyase, EC 4.2.1.59, 4.2.1.58, 4.2.1.60, 4.2.1.61
   (R)-3-Hydroxydecanoyl-[acyl-carrier protein] <-> H2O + (2E)-Decenoyl-[acp]  (cytosol)
   Genes: NODE_8_175682_177280 or NODE_2_903050_904432
   KEGG R04535; MetaNetX MNXR94876

22. Decanoyl-[acyl-carrier protein]:malonyl-CoA C-acyltransferase(decarboxylating, oxoacyl- and enoyl-reducing), EC 2.3.1.86
   H+ + NADH + (2E)-Decenoyl-[acp] -> NAD + Decanoyl-ACP  (cytosol)
   Genes: NODE_8_175682_177280
   KEGG R04961; MetaNetX MNXR109252

23. Decanoyl-[acyl-carrier protein]:malonyl-[acyl-carrier-protein] C-acyltransferase (decarboxylating), EC 2.3.1.86
   H+ + Decanoyl-ACP + Malonyl-acyl-carrierprotein- -> CO2 + 3-oxododecanoyl-acp + ACP  (cytosol)
   Genes: NODE_8_175682_177280 or NODE_1_840636_839386 or NODE_10_102684_103895 or NODE_12_46972_45974 or NODE_4_289058_290056
   KEGG R04963; MetaNetX MNXR109254

24. (3R)-3-Hydroxydodecanoyl-[acyl-carrier-protein]:NADP+ oxidoreductase, EC 2.3.1.86
   NADP + D-3-Hydroxydodecanoyl-[acp] <-> H+ + NADPH + 3-oxododecanoyl-acp  (cytosol)
   Genes: NODE_8_175682_177280 or NODE_1_1380870_1381604
   KEGG R04964; MetaNetX MNXR94942

25. fatty-acyl-ACP hydrolase, EC 3.1.2.14
   H2O + Decanoyl-ACP -> H+ + ACP + Decanoate  (cytosol)
   KEGG R08158; MetaNetX MNXR111735

26. fatty-acyl-ACP hydrolase, EC 3.1.2.14
   H2O + Octanoyl-ACP -> H+ + ACP + octanoate  (cytosol)
   KEGG R08157; MetaNetX MNXR111734

27. (3R)-3-Hydroxypalmitoyl-[acyl-carrier-protein] hydro-lyase, EC 4.2.1.59, 4.2.1.58, 4.2.1.60, 4.2.1.61
   HMA <-> H2O + (2E)-Tetradecenoyl-[acp]  (cytosol)
   Genes: NODE_8_175682_177280 or NODE_2_903050_904432
   KEGG R04568; MetaNetX MNXR94879

28. Tetradecanoyl-[acyl-carrier protein]:malonyl-CoA C-acyltransferase(decarboxylating, oxoacyl- and enoyl-reducing), EC 2.3.1.86
   H+ + NADH + (2E)-Tetradecenoyl-[acp] -> NAD + Myristoyl-ACP  (cytosol)
   Genes: NODE_8_175682_177280
   KEGG R04966; MetaNetX MNXR109255

29. Tetradecanoyl-[acyl-carrier protein]:malonyl-[acyl-carrier-protein] C-acyltransferase (decarboxylating), EC 2.3.1.86
   H+ + Myristoyl-ACP + Malonyl-acyl-carrierprotein- -> CO2 + 3-oxohexadecanoyl-acp + ACP  (cytosol)
   Genes: NODE_8_175682_177280 or NODE_1_840636_839386 or NODE_10_102684_103895 or NODE_12_46972_45974 or NODE_4_289058_290056
   KEGG R04968; MetaNetX MNXR109257

30. (3R)-3-Hydroxypalmitoyl-[acyl-carrier-protein]:NADP+ oxidoreductase, EC 2.3.1.86
   NADP + R-3-hydroxypalmitoyl-acyl-carrierprotein- <-> H+ + NADPH + 3-oxohexadecanoyl-acp  (cytosol)
   Genes: NODE_8_175682_177280 or NODE_1_1380870_1381604
   KEGG R04543; MetaNetX MNXR94946

31. fatty-acyl-ACP hydrolase, EC 3.1.2.14
   H2O + Myristoyl-ACP -> H+ + ACP + Myristic acid  (cytosol)
   KEGG R08159; MetaNetX MNXR111736

32. (3R)-3-Hydroxybutanoyl-[acyl-carrier protein]:NADP+ oxidoreductase, EC 2.3.1.86
   NADP + (R)-3-Hydroxybutanoyl-[acyl-carrier protein] <-> H+ + NADPH + Acetoacetyl-ACP  (cytosol)
   Genes: NODE_8_175682_177280 or NODE_1_1380870_1381604
   KEGG R04533; MetaNetX MNXR94951

33. Acyl-[acyl-carrier-protein]:malonyl-[acyl-carrier-protein] C-acyltransferase (decarboxylating), EC 2.3.1.86
   H+ + Malonyl-acyl-carrierprotein- + Acetyl-ACP -> CO2 + Acetoacetyl-ACP + ACP  (cytosol)
   Genes: NODE_8_175682_177280 or NODE_1_840636_839386 or NODE_10_102684_103895 or NODE_12_46972_45974 or NODE_4_289058_290056
   KEGG R04355; MetaNetX MNXR100912

34. acyl-[acyl-carrier-protein]:NAD+ oxidoreductase, EC 1.3.1.9
   H+ + NADH + trans-2,3-Dehydroacyl-[acyl-carrier protein] -> NAD + Acyl-[acyl-carrier protein]  (cytosol)
   KEGG R01403; MetaNetX MNXR106970

35. (3R)-3-Hydroxypalmitoyl-[acyl-carrier protein] hydro-lyase, EC 4.2.1.59, 4.2.1.58, 4.2.1.60, 4.2.1.61
   R-3-hydroxypalmitoyl-acyl-carrierprotein- <-> H2O + 2-Hexadecenoyl-[acyl-carrier protein]  (cytosol)
   Genes: NODE_2_903050_904432

36. rxn07579, EC 1.3.1.9
   H+ + NADH + (2E)-Octadecenoyl-[acp] -> NAD + Stearoyl-[acyl-carrier protein]  (cytosol)
   KEGG R07765; MetaNetX MNXR111353

37. RXN-9548, EC 3.1.2.14
   H2O + Stearoyl-[acyl-carrier protein] -> H+ + ACP + ocdca  (cytosol)

38. 3-oxoacyl-[acyl-carrier-protein] reductase (n-C12:1), EC 1.1.1.100
   H+ + NADPH + 3-oxo-cis-dodec-5-enoyl-[acyl-carrier protein] <-> NADP + (R)-3-hydroxy-cis-dodec-5-enoyl-[acyl-carrier protein]  (cytosol)
   Genes: NODE_1_1380870_1381604

39. 3-hydroxyacyl-[acyl-carrier-protein] dehydratase (n-C12:1), EC 4.2.1.59, 4.2.1.58, 4.2.1.60, 4.2.1.61
   (R)-3-hydroxy-cis-dodec-5-enoyl-[acyl-carrier protein] -> H2O + trans-3-cis-5-dodecenoyl-[acyl-carrier protein]  (cytosol)
   Genes: NODE_2_903050_904432

40. enoyl-[acyl-carrier-protein] reductase (NADH) (n-C12:1), EC 1.3.1.9
   H+ + NADH + trans-3-cis-5-dodecenoyl-[acyl-carrier protein] <-> NAD + cis-dodec-5-enoyl-[acyl-carrier protein]  (cytosol)

41. 3-oxoacyl-[acyl-carrier-protein] reductase (n-C14:1), EC 1.1.1.100
   H+ + NADPH + 3-oxo-cis-myristol-7-eoyl-[acyl-carrier protein] <-> NADP + (R)-3-hydroxy-cis-myristol-7-eoyl-[acyl-carrier protein]  (cytosol)
   Genes: NODE_1_1380870_1381604

42. 3-hydroxyacyl-[acyl-carrier-protein] dehydratase (n-C14:1), EC 4.2.1.59, 4.2.1.58, 4.2.1.60, 4.2.1.61
   (R)-3-hydroxy-cis-myristol-7-eoyl-[acyl-carrier protein] -> H2O + trans-3-cis-7-myristoleoyl-[acyl-carrier protein]  (cytosol)
   Genes: NODE_2_903050_904432

43. enoyl-[acyl-carrier-protein] reductase (NADH) (n-C14:1), EC 1.3.1.9
   H+ + NADH + trans-3-cis-7-myristoleoyl-[acyl-carrier protein] <-> NAD + Tetradecenoyl-ACP  (cytosol)

44. 3-oxoacyl-[acyl-carrier-protein] reductase (n-C16:1), EC 1.1.1.100
   H+ + NADPH + 3-oxo-cis-palm-9-eoyl-[acyl-carrier protein] <-> NADP + (R)-3-hydroxy-cis-palm-9-eoyl-[acyl-carrier protein]  (cytosol)
   Genes: NODE_1_1380870_1381604

45. 3-hydroxyacyl-[acyl-carrier-protein] dehydratase (n-C16:1), EC 4.2.1.59, 4.2.1.58, 4.2.1.60, 4.2.1.61
   (R)-3-hydroxy-cis-palm-9-eoyl-[acyl-carrier protein] -> H2O + trans-3-cis-9-palmitoleoyl-[acyl-carrier protein]  (cytosol)
   Genes: NODE_2_903050_904432

46. enoyl-[acyl-carrier-protein] reductase (NADH) (n-C16:1), EC 1.3.1.9
   H+ + NADH + trans-3-cis-9-palmitoleoyl-[acyl-carrier protein] <-> NAD + Hexadecenoyl-ACP  (cytosol)

47. 3-oxoacyl-[acyl-carrier-protein] reductase (n-C18:0), EC 1.1.1.100
   H+ + NADPH + 3-Oxooctadecanoyl-[acyl-carrier protein] <-> NADP + R-3-Hydroxyoctadecanoyl-acyl-carrierprotein-  (cytosol)
   Genes: NODE_1_1380870_1381604

48. 3-hydroxyacyl-[acyl-carrier-protein] dehydratase (n-C18:0), EC 4.2.1.59, 4.2.1.58, 4.2.1.60, 4.2.1.61
   R-3-Hydroxyoctadecanoyl-acyl-carrierprotein- -> H2O + trans-octadec-2-enoyl-[acyl-carrier protein]  (cytosol)
   Genes: NODE_2_903050_904432
   KEGG R07764; MetaNetX MNXR94883

49. 3-oxoacyl-[acyl-carrier-protein] reductase (n-C18:1), EC 1.1.1.100
   H+ + NADPH + 3-oxo-cis-vacc-11-enoyl-[acyl-carrier protein] <-> NADP + (R)-3-hydroxy-cis-vacc-11-enoyl-[acyl-carrier protein]  (cytosol)
   Genes: NODE_1_1380870_1381604

50. 3-hydroxyacyl-[acyl-carrier-protein] dehydratase (n-C18:1), EC 4.2.1.59, 4.2.1.58, 4.2.1.60, 4.2.1.61
   (R)-3-hydroxy-cis-vacc-11-enoyl-[acyl-carrier protein] -> H2O + trans-3-cis-11-vacceoyl-[acyl-carrier protein]  (cytosol)
   Genes: NODE_2_903050_904432

51. enoyl-[acyl-carrier-protein] reductase (NADH) (n-C18:1), EC 1.3.1.9
   H+ + NADH + trans-3-cis-11-vacceoyl-[acyl-carrier protein] <-> NAD + Octadecenoyl-ACP  (cytosol)

52. fatty-acyl-ACP hydrolase, EC 3.1.2.14
   H2O + Octadecanoyl-ACP -> H+ + ACP + ocdca  (cytosol)

Genes: NODE_8_175682_177280, NODE_2_903050_904432, NODE_1_1380870_1381604, NODE_1_840636_839386, NODE_10_102684_103895, NODE_12_46972_45974, NODE_4_289058_290056, NODE_4_305939_303795

Subsystem: cis-vaccenate biosynthesis